D-Alanine metabolism in Priestia filamentosa
Subsystem of KBase model GCF_000972245.3, a genome-scale metabolic model of Priestia filamentosa. It holds 3 reactions and 2 genes.
The model file names no subsystems; reactions are grouped by the subsystem or pathway that their identifiers have in BiGG, VMH, KEGG or MetaCyc, so a group may be only a fragment of its pathway.

1. alanine racemase, EC 5.1.1.1
   L-Alanine <-> D-Alanine  (cytosol)
   Genes: BEH_RS01410
   KEGG R00401

2. D-Alanine:2-oxoglutarate aminotransferase, EC 2.6.1.21
   2-Oxoglutarate + D-Alanine <-> Pyruvate + D-Glutamate  (cytosol)
   Genes: BEH_RS06245
   KEGG R01148

3. D-AlanineD-Alanine ligase (ADP-forming), EC 6.3.2.4
   ATP + 2 D-Alanine -> ADP + Phosphate + H+ + Ala-Ala  (cytosol)
   KEGG R01150

Genes: BEH_RS06245, BEH_RS01410